One subsystem of 1655.52 (emmamglass/PATHGENN), a genome-scale metabolic model of Actinomyces naeslundii: 3 reactions and 3 genes.
The model file names no subsystems; reactions are grouped by the subsystem or pathway that their identifiers have in BiGG, VMH, KEGG or MetaCyc, so a group may be only a fragment of its pathway.
Gene identifiers with a prefix, such as sgl:SG1466, appear to be sequence matches in KEGG and can belong to other species.

reaction | equation | compartment | EC | gene rule | PMID
7,8-Diaminononanoate:carbon-dioxide cyclo-ligase | 7-8-Diaminononanoate + ATP + CO2 => Dethiobiotin + ADP + Phosphate + 3 H+ | cytosol | 6.3.3.3 | sgl:SG1466 | -
Biotin:CoA ligase (AMP-forming) | BIOT + ATP => Biotinyl-5-AMP + PPi | cytosol | 6.2.1.11, 6.3.4.10, 6.3.4.11 | dga:DEGR_01000 or aos:AXE84_07585 | -
Biotinyl-5'-AMP:apo-[carboxylase] ligase (AMP-forming) | Apo-[carboxylase] + Biotinyl-5-AMP <=> AMP + 2 H+ + Holo-[carboxylase] | cytosol | 6.3.4.10, 6.3.4.11, 6.3.4.15 | dga:DEGR_01000 or aos:AXE84_07585 | -

Genes: sgl:SG1466, dga:DEGR_01000, aos:AXE84_07585

Subsystem: Biotin metabolism